One subsystem of SRR9220133.asm1 (Gibbons-Lab/2021_microbiome_course_data), a genome-scale metabolic model of an organism or community that the file does not name: 31 reactions and 35 genes.
The model file names no subsystems; reactions are grouped by the subsystem or pathway that their identifiers have in BiGG, VMH, KEGG or MetaCyc, so a group may be only a fragment of its pathway.

reaction | equation | compartment | EC | gene rule | PMID
Phosphoribosylaminoimidazole carboxylase (mutase rxn) | 5-amino-1-(5-phospho-D-ribosyl)imidazole-4-carboxylate <-> 5-phosphoribosyl-5-carboxyaminoimidazole | cytosol | 5.4.99.18 | k141_81_47 | -
Aminoimidazole riboside kinase | Aminoimidazole-riboside + ATP -> ADP + 5-amino-1-(5-phospho-D-ribosyl)imidazole + 3 H+ | cytosol | - | k141_82_96 | -
Phosphoribosylaminoimidazole carboxylase | 5-amino-1-(5-phospho-D-ribosyl)imidazole + ATP + Bicarbonate -> 5-phosphoribosyl-5-carboxyaminoimidazole + ADP + H+ + Phosphate | cytosol | 6.3.4.18 | k141_81_48 | -
Aspartate carbamoyltransferase | L-Aspartate + Carbamoyl phosphate -> N-Carbamoyl-L-aspartate + H+ + Phosphate | cytosol | 2.1.3.2 | k141_46_104 or k141_78_109 or (k141_78_108 and k141_78_109) | -
Dihydroorotase | (S)-Dihydroorotate + H2O <-> N-Carbamoyl-L-aspartate + H+ | cytosol | 3.5.2.3 | k141_109_11 or k141_19_90 or k141_78_109 or k141_78_150 | -
CTP synthase (glutamine) | ATP + L-Glutamine + H2O + UTP -> ADP + CTP + L-Glutamate + 2 H+ + Phosphate | cytosol | 6.3.4.2 | k141_44_124 | -
Dihydoorotic acid dehydrogenase (quinone8) | (S)-Dihydroorotate + Ubiquinone-8 -> Orotate + Ubiquinol-8 | cytosol | - | k141_25_90 | -
Orotate phosphoribosyltransferase | Orotidine 5'-phosphate + Diphosphate <-> Orotate + 5-Phospho-alpha-D-ribose 1-diphosphate | cytosol | 2.4.2.10 | k141_116_32 | -
Glutamine phosphoribosyldiphosphate amidotransferase | L-Glutamine + H2O + 5-Phospho-alpha-D-ribose 1-diphosphate -> L-Glutamate + Diphosphate + 5-Phospho-beta-D-ribosylamine | cytosol | 2.4.2.14 | k141_82_60 | -
Phosphoribosylglycinamide synthase | ATP + Glycine + 5-Phospho-beta-D-ribosylamine <-> ADP + N1-(5-Phospho-D-ribosyl)glycinamide + H+ + Phosphate | cytosol | 6.3.4.13 | k141_71_2 | -
Phosphoribosylglycinamide formyltransferase | 10-Formyltetrahydrofolate + N1-(5-Phospho-D-ribosyl)glycinamide <-> N2-Formyl-N1-(5-phospho-D-ribosyl)glycinamide + H+ + 5,6,7,8-Tetrahydrofolate | cytosol | 2.1.2.2 | k141_154_49 or k141_71_2 or k141_82_219 | -
Phosphoribosylformylglycinamidine synthase | ATP + N2-Formyl-N1-(5-phospho-D-ribosyl)glycinamide + L-Glutamine + H2O -> ADP + 2-(Formamido)-N1-(5-phospho-D-ribosyl)acetamidine + L-Glutamate + 2 H+ + Phosphate | cytosol | 6.3.5.3 | k141_125_16 | -
Phosphoribosylaminoimidazole synthase | ATP + 2-(Formamido)-N1-(5-phospho-D-ribosyl)acetamidine -> ADP + 5-amino-1-(5-phospho-D-ribosyl)imidazole + H+ + Phosphate | cytosol | 6.3.3.1 | k141_71_2 or k141_82_218 | -
Phosphoribosylaminoimidazolecarboxamide formyltransferase | 10-Formyltetrahydrofolate + 5-Amino-1-(5-Phospho-D-ribosyl)imidazole-4-carboxamide <-> 5-Formamido-1-(5-phospho-D-ribosyl)imidazole-4-carboxamide + 5,6,7,8-Tetrahydrofolate | cytosol | 2.1.2.3 | k141_71_1 | -
IMP cyclohydrolase | H2O + IMP <-> 5-Formamido-1-(5-phospho-D-ribosyl)imidazole-4-carboxamide | cytosol | 2.1.2.3, 3.5.4.10 | k141_71_1 | -
GAR transformylase-T | ATP + Formate + N1-(5-Phospho-D-ribosyl)glycinamide -> ADP + N2-Formyl-N1-(5-phospho-D-ribosyl)glycinamide + H+ + Phosphate | cytosol | 2.1.2.- | k141_154_49 or k141_82_219 | -
Dihydroorotic acid (menaquinone-8) | (S)-Dihydroorotate + Menaquinone 8 -> Menaquinol 8 + Orotate | cytosol | - | k141_25_90 | -
Dihydoorotic acid dehydrogenase  irreversible | (S)-Dihydroorotate + O2 -> Hydrogen peroxide + Orotate | cytosol | 1.3.99.11 | k141_115_99 or k141_25_90 | -
Orotidine-5'-phosphate decarboxylase | H+ + Orotidine 5'-phosphate -> CO2 + UMP | cytosol | 4.1.1.23 | k141_116_32 or k141_151_61 | -
Phosphoribosylaminoimidazolesuccinocarboxamide synthase | 5-amino-1-(5-phospho-D-ribosyl)imidazole-4-carboxylate + L-Aspartate + ATP -> (S)-2-[5-Amino-1-(5-phospho-D-ribosyl)imidazole-4-carboxamido]succinate + ADP + H+ + Phosphate | cytosol | 6.3.2.6 | k141_82_194 | -
Adenylosuccinate lyase | (S)-2-[5-Amino-1-(5-phospho-D-ribosyl)imidazole-4-carboxamido]succinate <-> 5-Amino-1-(5-Phospho-D-ribosyl)imidazole-4-carboxamide + Fumarate | cytosol | 4.3.2.2 | k141_19_21 | -
Adenylsuccinate lyase | N6-(1,2-Dicarboxyethyl)-AMP <-> AMP + Fumarate | cytosol | 4.3.2.2 | k141_19_21 | -
Fumarate dependent DHORD | (S)-Dihydroorotate + Fumarate -> Orotate + Succinate | cytosol | 1.3.98.1 | k141_25_90 | -
Pseudouridine kinase | ATP + Pseudouridine -> ADP + H+ + Pseudouridine 5 phosphate | cytosol | - | k141_115_118 | -
YUMP synthetase | Alpha-D-Ribose 5-phosphate + Uracil <-> H2O + Pseudouridine 5 phosphate | cytosol | - | k141_115_117 or k141_139_194 or k141_46_80 or (k141_115_136 and k141_14_3 and k141_162_6) | -
Adenylosuccinate synthase | L-Aspartate + GTP + IMP -> N6-(1,2-Dicarboxyethyl)-AMP + GDP + 2 H+ + Phosphate | cytosol | 6.3.4.4 | k141_78_41 | -
Guanylate kinase  GMPdATP | DATP + GMP <-> DADP + GDP | cytosol | 2.7.4.8 | k141_116_26 | -
GMP reductase | GMP + 2 H+ + NADPH -> IMP + NADP+ + Ammonium | cytosol | 1.7.1.7 | k141_46_36 | -
IMP dehydrogenase | H2O + IMP + NAD+ -> H+ + NADH + Xanthosine 5'-phosphate | cytosol | 1.1.1.205 | k141_82_228 | -
GMP synthase | ATP + Ammonium + Xanthosine 5'-phosphate -> AMP + GMP + 2 H+ + Diphosphate | cytosol | 6.3.5.2 | k141_82_227 | -
GMP synthase | ATP + L-Glutamine + H2O + Xanthosine 5'-phosphate -> AMP + L-Glutamate + GMP + 2 H+ + Diphosphate | cytosol | 6.3.5.2 | k141_82_227 | -

Genes: k141_19_21, k141_78_41, k141_71_1, k141_81_48, k141_81_47, k141_82_96, k141_46_104, k141_78_109, k141_78_108, k141_44_124, k141_25_90, k141_115_99, k141_109_11, k141_19_90, k141_78_150, k141_154_49, k141_71_2, k141_82_219, k141_116_26, k141_82_60, k141_46_36, k141_82_227, k141_82_228, k141_116_32, k141_151_61, k141_82_218, k141_82_194, k141_125_16, k141_115_118, k141_115_117, k141_139_194, k141_46_80, k141_115_136, k141_14_3, k141_162_6

Subsystem: Purine and Pyrimidine Biosynthesis